Arginine and proline metabolism in Opitutus terrae (strain DSM 11246 / PB90-1)
Subsystem of Path2Models BMID000000141851, a genome-scale metabolic model of Opitutus terrae (strain DSM 11246 / PB90-1). It holds 50 reactions and 68 genes.
The model assigns no subsystems; reactions are grouped by the KEGG pathway of their KEGG reaction, so a group may be only a fragment of its pathway. Arrows are two-way because the pipeline did not curate directions.

reaction | equation | compartment | EC | gene rule | PMID
MNXR5297_i: Urea amidohydrolase | 2 H(+) + urea + H2O ⇌ CO(2) + 2 NH4(+) | intracellular | 3.5.1.5 | Oter_4222 or Oter_4223 or Oter_4224 or MetaCyc_GHBR_4290_MONOMER or MetaCyc_GHBR_4291_MONOMER or MetaCyc_GHBR_4292_MONOMER | -
MNXR778_i: L-arginine carboxy-lyase (agmatine-forming) | H(+) + L-argininium(1+) ⇌ CO(2) + agmatinium(2+) | intracellular | 4.1.1.19 | Oter_3466 or MetaCyc_GHBR_3529_MONOMER | -
MNXR6639_i: Agmatine iminohydrolase | H2O + agmatinium(2+) ⇌ N-carbamoylputrescinium(1+) + NH4(+) | intracellular | 3.5.3.12 | Oter_2858 or MetaCyc_GHBR_2915_MONOMER | -
MNXR6619_i: N-Carbamoylputrescine amidohydrolase | 2 H(+) + N-carbamoylputrescinium(1+) + H2O ⇌ putrescine + CO(2) + NH4(+) | intracellular | 3.5.1.53 | Oter_2857 | -
MNXR3986_i: L-ornithine carboxy-lyase (putrescine-forming) | H(+) + L-ornithinium(1+) ⇌ putrescine + CO(2) | intracellular | 4.1.1.17 | Oter_0693 | -
MNXR1064_i: ATP:carbamate phosphotransferase | 2 H(+) + carbamoyl phosphate(2-) + ADP ⇌ CO(2) + NH4(+) + ATP | intracellular | 2.7.2.2 | - | -
MNXR484_i: S-adenosyl-L-methionine carboxy-lyase [(5-deoxy-5-adenosyl)(3-aminopropyl)methylsulfonium-forming] | H(+) + S-adenosyl-L-methionine ⇌ CO(2) + S-adenosylmethioninaminium | intracellular | 4.1.1.50 | - | -
MNXR4892_i: S-adenosylmethioninamine:putrescine 3-aminopropyltransferase | H(+) + spermidine(3+) + 5'-S-methyl-5'-thioadenosine ⇌ putrescine + S-adenosylmethioninaminium | intracellular | 2.5.1.16 | Oter_3030 | -
MNXR4895_i: S-adenosylmethioninamine:spermidine 3-aminopropyltransferase | H(+) + 5'-S-methyl-5'-thioadenosine + spermine(4+) ⇌ spermidine(3+) + S-adenosylmethioninaminium | intracellular | 2.5.1.16, 2.5.1.22 | Oter_3030 or MetaCyc_GHBR_3088_MONOMER | -
MNXR5599_i: L-Arginine:oxygen 2-oxidoreductase (decarboxylating) | dioxygen + L-argininium(1+) ⇌ CO(2) + H2O + 4-guanidiniumylbutanamide(1+) | intracellular | 1.13.12.1 | MetaCyc_GHBR_3529_MONOMER | -
MNXR55041_i: 4-Guanidinobutanamide amidohydrolase | H2O + 4-guanidiniumylbutanamide(1+) ⇌ 4-guanidinobutanoic acid zwitterion + NH4(+) | intracellular | 3.5.1.4 | MetaCyc_GHBR_2411_MONOMER | -
MNXR32818_i: L-glutamate:NAD+ oxidoreductase (deaminating) | H2O + NAD(+) + L-glutamate ⇌ H(+) + NADH(2-) + NH4(+) + 2-oxoglutarate | intracellular | 1.4.1.2, 1.4.1.3, 1.4.1.4 | Oter_3619 or Oter_0818 or Oter_0895 or Oter_3740 | -
MNXR33333_i: L-Glutamate:NADP+ oxidoreductase (deaminating) | H2O + NADP(+) + L-glutamate ⇌ H(+) + NH4(+) + 2-oxoglutarate + NADPH | intracellular | 1.4.1.13, 1.4.1.2, 1.4.1.3, 1.4.1.4 | Oter_3619 or Oter_0818 or Oter_0895 or Oter_3740 or MetaCyc_GHBR_904_MONOMER or MetaCyc_GHBR_827_MONOMER | -
MNXR30610_i: N2-Acetyl-L-ornithine:2-oxoglutarate aminotransferase | 2-oxoglutarate + N(2)-acetyl-L-ornithine zwitterion ⇌ 2-acetamido-5-oxopentanoate + L-glutamate | intracellular | 2.6.1.11 | Oter_0690 or MetaCyc_GHBR_699_MONOMER | -
MNXR571_i: N-acetyl-L-glutamate-5-semialdehyde:NADP+ 5-oxidoreductase (phosphrylating) | H(+) + N-acetyl-L-gamma-glutamyl phosphate(3-) + NADPH ⇌ 2-acetamido-5-oxopentanoate + NADP(+) + phosphate | intracellular | 1.2.1.38 | Oter_0695 or MetaCyc_GHBR_704_MONOMER | -
MNXR32829_i: (S)-1-pyrroline-5-carboxylate:NADP+ oxidoreductase | 2 H2O + (S)-1-pyrroline-5-carboxylate + NADP(+) ⇌ H(+) + NADPH + L-glutamate | intracellular | 1.5.1.12 | Oter_0715 | -
MNXR32767_i: L-Glutamate:ammonia ligase (ADP-forming) | H(+) + L-glutamine zwitterion + ADP + phosphate ⇌ NH4(+) + ATP + L-glutamate | intracellular | 6.3.1.2 | Oter_4568 or MetaCyc_GHBR_4637_MONOMER | -
MNXR32068_i: (S)-1-pyrroline-5-carboxylate:NAD+ oxidoreductase | 2 H2O + (S)-1-pyrroline-5-carboxylate + NAD(+) ⇌ H(+) + NADH(2-) + L-glutamate | intracellular | 1.5.1.-, 1.5.1.12 | Oter_0715 | -
MNXR30582_i: acetyl-CoA:L-glutamate N-acetyltransferase | H(+) + CoA + N-acetyl-L-glutamate(2-) ⇌ acetyl-CoA(4-) + L-glutamate | intracellular | 2.1.4.1, 2.3.1.1 | Oter_0692 or Oter_1591 or Oter_2793 or MetaCyc_GHBR_2848_MONOMER | -
MNXR33559_i: N2-Acetyl-L-ornithine:L-glutamate N-acetyltransferase | L-ornithinium(1+) + N-acetyl-L-glutamate(2-) ⇌ N(2)-acetyl-L-ornithine zwitterion + L-glutamate | intracellular | 2.3.1.35 | Oter_0692 or Oter_2918 or MetaCyc_GHBR_701_MONOMER | -
MNXR437_i: N2-Acetyl-L-ornithine amidohydrolase | H2O + N(2)-acetyl-L-ornithine zwitterion ⇌ L-ornithinium(1+) + acetate | intracellular | 3.5.1.14, 3.5.1.16 | Oter_2918 or Oter_0692 or MetaCyc_GHBR_233_MONOMER | -
MNXR3940_i: Carbamoyl-phosphate:L-ornithine carbamoyltransferase | H(+) + L-citrulline zwitterion + phosphate ⇌ L-ornithinium(1+) + carbamoyl phosphate(2-) | intracellular | 2.1.3.3 | Oter_0689 or MetaCyc_GHBR_698_MONOMER or MetaCyc_GHBR_3865_MONOMER | -
MNXR6370_i: Carbon-dioxide:ammonia ligase (ADP-forming,carbamate-phosphorylating) | 3 H(+) + carbamoyl phosphate(2-) + 2 ADP + phosphate ⇌ CO(2) + NH4(+) + H2O + 2 ATP | intracellular | 6.3.4.16 | MetaCyc_GHBR_687_MONOMER or MetaCyc_GHBR_1954_MONOMER or MetaCyc_GHBR_4603_MONOMER | -
MNXR681_i: urea-1-carboxylate amidohydrolase | 3 H(+) + urea-1-carboxylate + H2O ⇌ 2 CO(2) + 2 NH4(+) | intracellular | 3.5.1.54 | MetaCyc_GHBR_2882_MONOMER or MetaCyc_GHBR_2883_MONOMER | -
MNXR55048_i: N-Acetylputrescine:oxygen oxidoreductase(deaminating)(flavin-containing) | H(+) + NH4(+) + 4-acetamidobutanal + hydrogen peroxide ⇌ H(+) + N-acetylputrescinium + H2O + dioxygen | intracellular | 1.4.3.4 | Oter_1328 | -
MNXR32746_i: L-Glutamine amidohydrolase | H2O + L-glutamine zwitterion ⇌ NH4(+) + L-glutamate | intracellular | 1.4.1.13, 1.4.7.1, 3.5.1.2, 3.5.1.38, 4.3.3.6, 6.3.5.4, 6.3.5.5 | Oter_4568 or MetaCyc_GHBR_687_MONOMER or MetaCyc_GHBR_904_MONOMER or MetaCyc_GHBR_1954_MONOMER or MetaCyc_GHBR_3014_MONOMER or MetaCyc_GHBR_3326_MONOMER or MetaCyc_GHBR_4603_MONOMER or MetaCyc_GHBR_903_MONOMER | -
MNXR59766_i: L-erythro-4-hydroxyglutamate:2-oxoglutarate aminotransferase | 2-oxoglutarate + 4-hydroxy-L-glutamate(1-) ⇌ L-glutamate + D-4-hydroxy-2-oxoglutarate | intracellular | 2.6.1.1, 2.6.1.23 | Oter_3740 | -
MNXR56317_i: D-4-Hydroxy-2-oxoglutarate glyoxylate-lyase | pyruvate + glyoxylate ⇌ D-4-hydroxy-2-oxoglutarate | intracellular | 4.1.1.3, 4.1.2.14, 4.1.3.16 | Oter_3311 or Oter_3314 or Oter_4262 | -
MNXR59767_i: D-Aspartate:2-oxoglutarate aminotransferase | 4-hydroxy-L-glutamate(1-) + oxaloacetate ⇌ D-4-hydroxy-2-oxoglutarate + D-aspartate(1-) | intracellular | 2.6.1.21 | Oter_3740 | -
MNXR32297_i: L-Glutamate 5-semialdehyde:NAD+ oxidoreductase | H2O + L-glutamic 5-semialdehyde zwitterion + NAD(+) ⇌ 2 H(+) + NADH(2-) + L-glutamate | intracellular | 1.5.1.12 | Oter_0715 | -
MNXR32778_i: ATP:L-glutamate 5-phosphotransferase | ATP + L-glutamate ⇌ L-gamma-glutamyl phosphate(2-) + ADP | intracellular | 2.7.2.11 | Oter_4153 or MetaCyc_GHBR_4221_MONOMER | -
MNXR2454_i: L-glutamate-5-semialdehyde:NADP+ 5-oxidoreductase (phosphorylating) | H(+) + L-gamma-glutamyl phosphate(2-) + NADPH ⇌ L-glutamic 5-semialdehyde zwitterion + NADP(+) + phosphate | intracellular | 1.2.1.41 | Oter_0083 or MetaCyc_GHBR_85_MONOMER | -
MNXR2453_i: R03314 | H(+) + H2O + (S)-1-pyrroline-5-carboxylate ⇌ L-glutamic 5-semialdehyde zwitterion | intracellular | - | - | -
MNXR55820_i: L-Proline:NADP+ 5-oxidoreductase | 2 H(+) + (S)-1-pyrroline-5-carboxylate + NADPH ⇌ L-proline + NADP(+) | intracellular | 1.5.1.2 | Oter_3795 or Oter_0715 or MetaCyc_GHBR_3861_MONOMER | -
MNXR3012_i: trans-4-Hydroxy-L-proline:NADP+ 5-oxidoreductase | H(+) + H(+) + NADPH + 1-pyrroline-3-hydroxy-5-carboxylate ⇌ NADP(+) + trans-4-hydroxy-L-proline zwitterion | intracellular | 1.5.1.12, 1.5.1.2 | Oter_3795 | -
MNXR3011_i: trans-4-Hydroxy-L-proline:NAD+ 5-oxidoreductase | H(+) + H(+) + NADH(2-) + 1-pyrroline-3-hydroxy-5-carboxylate ⇌ NAD(+) + trans-4-hydroxy-L-proline zwitterion | intracellular | 1.5.1.12, 1.5.1.2 | Oter_3795 | -
MNXR59472_i: trans-4-Hydroxy-L-proline:(acceptor) oxidoreductase | H(+) + FADH2 + 1-pyrroline-3-hydroxy-5-carboxylate ⇌ trans-4-hydroxy-L-proline zwitterion + FAD | intracellular | 1.5.-.-, 1.5.1.12, 1.5.99.8 | Oter_3795 | -
MNXR4062_i: L-Proline:NAD+ 5-oxidoreductase | H(+) + H(+) + NADH(2-) + (S)-1-pyrroline-5-carboxylate ⇌ L-proline + NAD(+) | intracellular | 1.5.1.2, 1.5.99.8 | Oter_3795 or Oter_0715 | -
MNXR26532_i: L-1-Pyrroline-3-hydroxy-5-carboxylate:NAD+ oxidoreductase | 2 H2O + NAD(+) + 1-pyrroline-3-hydroxy-5-carboxylate ⇌ H(+) + NADH(2-) + 4-hydroxy-L-glutamate(1-) | intracellular | 1.5.1.-, 1.5.1.12 | Oter_0715 | -
MNXR26535_i: L-1-Pyrroline-3-hydroxy-5-carboxylate:NADP+ oxidoreductase | 2 H2O + NADP(+) + 1-pyrroline-3-hydroxy-5-carboxylate ⇌ H(+) + 4-hydroxy-L-glutamate(1-) + NADPH | intracellular | 1.5.1.12 | Oter_0715 | -
MNXR54919_i: L-erythro-4-Hydroxyglutamate:NAD+ oxidoreductase | H2O + L-4-hydroxyglutamate semialdehyde + NAD(+) ⇌ 2 H(+) + NADH(2-) + 4-hydroxy-L-glutamate(1-) | intracellular | 1.5.1.12, 1.5.99.8 | Oter_0715 | -
MNXR337_i: 4-aminobutanal:NAD+ 1-oxidoreductase | H2O + 4-ammoniobutanal + NAD(+) ⇌ 2 H(+) + NADH(2-) + 4-aminobutanoate | intracellular | 1.2.1.-, 1.2.1.19, 1.2.1.3 | Oter_1695 | -
MNXR14923_i: 4-Aminobutyraldehyde:NAD+ oxidoreductase | H2O + 4-ammoniobutanal + NADP(+) ⇌ 2 H(+) + 4-aminobutanoate + NADPH | intracellular | 1.2.1.3 | Oter_1695 | -
MNXR3689_i: N4-Acetylaminobutanal:NAD+ oxidoreductase | 2 H(+) + NADH(2-) + 4-acetamidobutanoate ⇌ 4-acetamidobutanal + H2O + NAD(+) | intracellular | 1.2.1.3 | Oter_1695 or MetaCyc_GHBR_724_MONOMER or MetaCyc_GHBR_1325_MONOMER or MetaCyc_GHBR_2723_MONOMER or MetaCyc_GHBR_4312_MONOMER or MetaCyc_GHBR_1732_MONOMER | -
MNXR4831_i: N-succinyl-L-glutamate 5-semialdehyde:NAD+ oxidoreductase | 2 H(+) + NADH(2-) + N-(3-carboxylatopropanoyl)-L-glutamate(3-) ⇌ N-succinyl-L-glutamic 5-semialdehyde(2-) + H2O + NAD(+) | intracellular | 1.2.1.71 | MetaCyc_GHBR_724_MONOMER or MetaCyc_GHBR_1325_MONOMER or MetaCyc_GHBR_2723_MONOMER or MetaCyc_GHBR_4312_MONOMER | -
MNXR56693_i: L-proline:(acceptor) oxidoreductase | H(+) + AH2 + (S)-1-pyrroline-5-carboxylate ⇌ L-proline + an oxidized electron acceptor | intracellular | 1.5.99.8 | Oter_0715 or Oter_3795 | -
MNXR8886_i: N-acetyl-L-citrulline amidohydrolase | H2O + N-acetyl-L-citrullinate ⇌ L-citrulline zwitterion + acetate | intracellular | 3.5.1.16, 3.5.1.- | Oter_2918 | -
MNXR783_i: L-Citrulline:L-aspartate ligase (AMP-forming) | H(+) + diphosphate(3-) + AMP + (N(omega)-L-arginino)succinate(1-) ⇌ L-citrulline zwitterion + ATP + L-aspartate(1-) | intracellular | 6.3.4.5 | Oter_0688 or MetaCyc_GHBR_697_MONOMER | -
MNXR782_i: 2-(Nomega-L-arginino)succinate arginine-lyase (fumarate-forming) | L-argininium(1+) + fumarate(2-) ⇌ (N(omega)-L-arginino)succinate(1-) | intracellular | 4.3.2.1 | Oter_4045 or MetaCyc_GHBR_4112_MONOMER | -
MNXR382_i: ATP:N-acetyl-L-glutamate 5-phosphotransferase | ATP + N-acetyl-L-glutamate(2-) ⇌ N-acetyl-L-gamma-glutamyl phosphate(3-) + ADP | intracellular | 2.7.2.8 | Oter_0691 or MetaCyc_GHBR_700_MONOMER | -

Genes: Oter_4222, Oter_4223, Oter_4224, MetaCyc_GHBR_4290_MONOMER, MetaCyc_GHBR_4291_MONOMER, MetaCyc_GHBR_4292_MONOMER, Oter_0688, MetaCyc_GHBR_697_MONOMER, Oter_4045, MetaCyc_GHBR_4112_MONOMER, Oter_3619, Oter_0818, Oter_0895, Oter_3740, MetaCyc_GHBR_904_MONOMER, MetaCyc_GHBR_827_MONOMER, Oter_4568, MetaCyc_GHBR_4637_MONOMER, Oter_0715, Oter_3030, Oter_0689, MetaCyc_GHBR_698_MONOMER, MetaCyc_GHBR_3865_MONOMER, Oter_0692, Oter_1591, Oter_2793, MetaCyc_GHBR_2848_MONOMER, Oter_0691, MetaCyc_GHBR_700_MONOMER, Oter_0695, MetaCyc_GHBR_704_MONOMER, Oter_0690, MetaCyc_GHBR_699_MONOMER, Oter_2918, MetaCyc_GHBR_233_MONOMER, MetaCyc_GHBR_701_MONOMER, Oter_3795, MetaCyc_GHBR_3861_MONOMER, Oter_3311, Oter_3314, Oter_4262, Oter_3466, MetaCyc_GHBR_3529_MONOMER, Oter_2858, MetaCyc_GHBR_2915_MONOMER, Oter_2857, Oter_0693, Oter_4153, MetaCyc_GHBR_4221_MONOMER, Oter_0083, MetaCyc_GHBR_85_MONOMER, Oter_1695, Oter_1328, MetaCyc_GHBR_724_MONOMER, MetaCyc_GHBR_1325_MONOMER, MetaCyc_GHBR_2723_MONOMER, MetaCyc_GHBR_4312_MONOMER, MetaCyc_GHBR_1732_MONOMER, MetaCyc_GHBR_3088_MONOMER, MetaCyc_GHBR_687_MONOMER, MetaCyc_GHBR_1954_MONOMER, MetaCyc_GHBR_3014_MONOMER, MetaCyc_GHBR_3326_MONOMER, MetaCyc_GHBR_4603_MONOMER, MetaCyc_GHBR_903_MONOMER, MetaCyc_GHBR_2882_MONOMER, MetaCyc_GHBR_2883_MONOMER, MetaCyc_GHBR_2411_MONOMER